Lysine biosynthesis in Shigella dysenteriae Sd197
Subsystem of KBase model GCF_000012005.1, a genome-scale metabolic model of Shigella dysenteriae Sd197. It holds 9 reactions and 6 genes.
The model file names no subsystems; reactions are grouped by the subsystem or pathway that their identifiers have in BiGG, VMH, KEGG or MetaCyc, so a group may be only a fragment of its pathway.

1. rxn03012, EC 3.5.99.-
   L-2-Amino-6-oxopimelate => H2O + H+ + tetrahydrodipicolinate  (cytosol)
   KEGG R04336

2. Succinyl-CoA:2,3,4,5-tetrahydropyridine-2,6-dicarboxylate N-succinyltransferase, EC 2.3.1.117
   H2O + Succinyl-CoA + tetrahydrodipicolinate <=> CoA + N-Succinyl-L-2-amino-6-oxopimelate  (cytosol)
   Genes: SDY_0182
   KEGG R04365

3. N-Succinyl-L-2,6-diaminoheptanedioate:2-oxoglutarate amino-transferase, EC 2.6.1.17
   2-Oxoglutarate + N-Succinyl-L-2,6-diaminopimelate <=> L-Glutamate + N-Succinyl-L-2-amino-6-oxopimelate  (cytosol)
   Genes: SDY_3521
   KEGG R04475

4. N-Succinyl-LL-2,6-diaminoheptanedioate amidohydrolase, EC 3.5.1.18
   H2O + N-Succinyl-L-2,6-diaminopimelate <=> Succinate + LL-2,6-Diaminopimelate  (cytosol)
   Genes: SDY_2656
   KEGG R02734

5. LL-2,6-Diaminoheptanedioate 2-epimerase, EC 5.1.1.7
   LL-2,6-Diaminopimelate <=> meso-2,6-Diaminopimelate  (cytosol)
   Genes: SDY_3936
   KEGG R02735

6. UDP-N-acetylmuramoyl-L-alanyl-D-glutamate:(L)-meso-2,6-diaminoheptanedioate gamma-ligase (ADP-forming), EC 6.3.2.13
   ATP + meso-2,6-Diaminopimelate + UDP-N-acetylmuramoyl-L-alanyl-D-glutamate => ADP + Phosphate + H+ + UDP-N-acetylmuramoyl-L-alanyl-D-gamma-glutamyl-meso-2-6-diaminopimelate  (cytosol)
   Genes: SDY_0115
   KEGG R02788

7. UDP-N-acetylmuramoyl-L-alanyl-D-glutamyl-meso-2,6-diaminoheptanedioate:D-alanyl-D-alanine ligase(ADP-forming), EC 6.3.2.10, 6.3.2.15
   ATP + Ala-Ala + UDP-N-acetylmuramoyl-L-alanyl-D-gamma-glutamyl-meso-2-6-diaminopimelate => ADP + Phosphate + H+ + UDP-N-acetylmuramoyl-L-alanyl-D-glutamyl-6-carboxy-L-lysyl-D-alanyl- D-alanine  (cytosol)
   KEGG R04617

8. meso-2,6-diaminoheptanedioate carboxy-lyase (L-lysine-forming), EC 4.1.1.20
   H+ + meso-2,6-Diaminopimelate => CO2 + L-Lysine  (cytosol)
   Genes: SDY_3055
   KEGG R00451

9. 2,3,4,5-Tetrahydrodipicolinate:NADP+ oxidoreductase, EC 1.3.1.26
   NADPH + H+ + Dihydrodipicolinate => NADP + tetrahydrodipicolinate  (cytosol)
   KEGG R04199

Genes: SDY_3936, SDY_0115, SDY_3055, SDY_3521, SDY_0182, SDY_2656